One subsystem of Path2Models BMID000000140518, a genome-scale metabolic model of Escherichia coli O8 (strain IAI1): 32 reactions and 67 genes.
The model assigns no subsystems; reactions are grouped by the KEGG pathway of their KEGG reaction, so a group may be only a fragment of its pathway. Arrows are two-way because the pipeline did not curate directions.

- H2O + L-glutamine zwitterion + 5-phosphoribosyl diphosphate ⇌ diphosphate(3-) + 5-phosphonato-D-ribosylaminium(1-) + L-glutamate in the intracellular. 5-phosphoribosylamine:diphosphate phospho-alpha-D-ribosyltransferase (glutamate-amidating) (EC 2.4.2.14), encoded by ECIAI1_2389 or MetaCyc_GJ84_2414_MONOMER.
- H2O + 2 ATP + L-glutamine zwitterion + bicarbonate ⇌ 2 H(+) + carbamoyl phosphate(2-) + 2 ADP + L-glutamate + phosphate in the intracellular. hydrogen-carbonate:L-glutamine amido-ligase (ADP-forming, carbamate-phosphorylating) (EC 6.3.5.5), encoded by ECIAI1_0033 or ECIAI1_0034 or MetaCyc_GJ84_34_MONOMER or MetaCyc_GJ84_35_MONOMER.
- H(+) + N-carbamoyl-L-aspartate(2-) + phosphate ⇌ carbamoyl phosphate(2-) + L-aspartate(1-) in the intracellular. carbamoyl-phosphate:L-aspartate carbamoyltransferase (EC 2.1.3.2), encoded by ECIAI1_4476 or ECIAI1_4477 or MetaCyc_GJ84_3020_MONOMER or MetaCyc_GJ84_4482_MONOMER or MetaCyc_GJ84_4483_MONOMER.
- H(+) + IMP(2-) + L-aspartate(1-) + GTP ⇌ 2 H(+) + GDP(2-) + N(6)-(1,2-dicarboxylatoethyl)-AMP(4-) + phosphate in the intracellular. IMP:L-aspartate ligase (GDP-forming) (EC 6.3.4.4), encoded by ECIAI1_4410 or MetaCyc_GJ84_4417_MONOMER.
- AMP + fumarate(2-) ⇌ N(6)-(1,2-dicarboxylatoethyl)-AMP(4-) in the intracellular. N6-(1,2-dicarboxyethyl)AMP AMP-lyase (fumarate-forming) (EC 4.3.2.2), encoded by ECIAI1_1169 or MetaCyc_GJ84_1182_MONOMER.
- H(+) + diphosphate(3-) + AMP + L-asparagine zwitterion ⇌ NH4(+) + ATP + L-aspartate(1-) in the intracellular. L-aspartate:ammonia ligase (AMP-forming) (EC 6.3.1.1, 6.3.5.4), encoded by ECIAI1_3928 or ECIAI1_0651 or ECIAI1_1830 or ECIAI1_3090 or MetaCyc_GJ84_656_MONOMER or MetaCyc_GJ84_3956_MONOMER.
- H2O + ATP + L-glutamine zwitterion + L-aspartate(1-) ⇌ H(+) + diphosphate(3-) + AMP + L-asparagine zwitterion + L-glutamate in the intracellular. L-aspartate:L-glutamine amido-ligase (AMP-forming) (EC 6.3.5.4), encoded by ECIAI1_0651 or ECIAI1_1830 or ECIAI1_3090 or ECIAI1_3928 or ECIAI1_3360 or ECIAI1_3361 or MetaCyc_GJ84_656_MONOMER.
- NH4(+) + L-aspartate(1-) ⇌ L-asparagine zwitterion + H2O in the intracellular. L-Asparagine amidohydrolase (EC 3.5.1.1, 3.5.1.38, 3.5.5.4), encoded by ECIAI1_1830 or ECIAI1_3090 or ECIAI1_0651 or ECIAI1_3928 or MetaCyc_GJ84_876_MONOMER or MetaCyc_GJ84_1849_MONOMER or MetaCyc_GJ84_3123_MONOMER.
- oxaloacetate + L-glutamate ⇌ 2-oxoglutarate + L-aspartate(1-) in the intracellular. L-Aspartate:2-oxoglutarate aminotransferase (EC 2.6.1.1), encoded by ECIAI1_0969 or ECIAI1_2364 or MetaCyc_GJ84_979_MONOMER.
- pyruvate + L-glutamate ⇌ 2-oxoglutarate + L-alanine zwitterion in the intracellular. L-Alanine:2-oxoglutarate aminotransferase (EC 2.6.1.2), encoded by ECIAI1_2364 or ECIAI1_0969.
- H(+) + 2-oxoglutarate + L-glutamine zwitterion + NADPH ⇌ NADP(+) + 2 L-glutamate in the intracellular. L-Glutamate:NADP+ oxidoreductase (transaminating) (EC 1.4.1.13), encoded by ECIAI1_3360 or ECIAI1_3361 or ECIAI1_0969 or ECIAI1_1822 or ECIAI1_0651 or MetaCyc_GJ84_3401_MONOMER or MetaCyc_GJ84_3402_MONOMER.
- H(+) + NADH(2-) + 2-oxoglutarate + L-glutamine zwitterion ⇌ NAD(+) + 2 L-glutamate in the intracellular. L-glutamate:NAD+ oxidoreductase (transaminating) (EC 1.4.1.14), encoded by ECIAI1_3360 or ECIAI1_3361 or ECIAI1_0969 or ECIAI1_1822 or ECIAI1_0651.
- H2O + NADP(+) + L-glutamate ⇌ H(+) + NH4(+) + 2-oxoglutarate + NADPH in the intracellular. L-Glutamate:NADP+ oxidoreductase (deaminating) (EC 1.4.1.13, 1.4.1.2, 1.4.1.3, 1.4.1.4), encoded by ECIAI1_1822 or ECIAI1_0969 or ECIAI1_3360 or ECIAI1_3361 or MetaCyc_GJ84_1841_MONOMER or MetaCyc_GJ84_3401_MONOMER or MetaCyc_GJ84_3402_MONOMER.
- 4-oxobutanoate + L-glutamate ⇌ 4-aminobutanoate + 2-oxoglutarate in the intracellular. 4-aminobutanoate:2-oxoglutarate aminotransferase (EC 2.6.1.19), encoded by ECIAI1_1327 or ECIAI1_2758 or MetaCyc_GJ84_1344_MONOMER or MetaCyc_GJ84_2789_MONOMER.
- H(+) + L-glutamate ⇌ CO(2) + 4-aminobutanoate in the intracellular. L-glutamate 1-carboxy-lyase (4-aminobutanoate-forming) (EC 4.1.1.15, 4.1.1.19), encoded by ECIAI1_1503 or ECIAI1_3667 or MetaCyc_GJ84_1521_MONOMER or MetaCyc_GJ84_3697_MONOMER.
- 4-oxobutanoate + L-alanine zwitterion ⇌ 4-aminobutanoate + pyruvate in the intracellular. 4-aminobutyrate transaminase (pyruvate dependent) (EC 2.6.1.-, 2.6.1.96), encoded by ECIAI1_1327 or ECIAI1_2758.
- pyruvate + glycine ⇌ L-alanine zwitterion + glyoxylate in the intracellular. L-Alanine:glyoxylate aminotransferase (EC 2.6.1.44), encoded by ECIAI1_2364.
- H2O + L-alanine zwitterion + NAD(+) ⇌ H(+) + NADH(2-) + NH4(+) + pyruvate in the intracellular. L-Alanine:NAD+ oxidoreductase (deaminating) (EC 1.4.1.1), encoded by ECIAI1_2364.
- 2 H(+) + NADH(2-) + succinate(2-) ⇌ 4-oxobutanoate + H2O + NAD(+) in the intracellular. Succinate-semialdehyde:NAD+ oxidoreductase (EC 1.2.1.16, 1.2.1.24), encoded by ECIAI1_2757.
- 2 H2O + (S)-1-pyrroline-5-carboxylate + NAD(+) ⇌ H(+) + NADH(2-) + L-glutamate in the intracellular. (S)-1-pyrroline-5-carboxylate:NAD+ oxidoreductase (EC 1.5.1.-, 1.5.1.12), encoded by ECIAI1_1059 or MetaCyc_GJ84_1071_MONOMER.
- H(+) + L-glutamine zwitterion + ADP + phosphate ⇌ NH4(+) + ATP + L-glutamate in the intracellular. L-Glutamate:ammonia ligase (ADP-forming) (EC 6.3.1.2), encoded by ECIAI1_4069 or ECIAI1_0488 or ECIAI1_1536 or MetaCyc_GJ84_4089_MONOMER.
- H2O + L-glutamine zwitterion ⇌ NH4(+) + L-glutamate in the intracellular. L-Glutamine amidohydrolase (EC 1.4.1.13, 1.4.7.1, 3.5.1.2, 3.5.1.38, 4.3.3.6, 6.3.5.4, 6.3.5.5), encoded by ECIAI1_0488 or ECIAI1_1536 or ECIAI1_4069 or MetaCyc_GJ84_491_MONOMER or MetaCyc_GJ84_1554_MONOMER or MetaCyc_GJ84_34_MONOMER or MetaCyc_GJ84_35_MONOMER or MetaCyc_GJ84_656_MONOMER or MetaCyc_GJ84_3401_MONOMER or MetaCyc_GJ84_3402_MONOMER.
- 2 H2O + (S)-1-pyrroline-5-carboxylate + NADP(+) ⇌ H(+) + NADPH + L-glutamate in the intracellular. (S)-1-pyrroline-5-carboxylate:NADP+ oxidoreductase (EC 1.5.1.12), encoded by ECIAI1_1059.
- L-glutamine zwitterion + beta-D-fructofuranose 6-phosphate(2-) ⇌ 2-ammonio-2-deoxy-D-glucopyranose 6-phosphate(1-) + L-glutamate in the intracellular. L-glutamine:D-fructose-6-phosphate isomerase (deaminating) (EC 2.6.1.16), encoded by ECIAI1_3913 or ECIAI1_0656 or ECIAI1_1157 or MetaCyc_GJ84_3941_MONOMER.
- H2O + NAD(+) + L-glutamate ⇌ H(+) + NADH(2-) + NH4(+) + 2-oxoglutarate in the intracellular. L-glutamate:NAD+ oxidoreductase (deaminating) (EC 1.4.1.2, 1.4.1.3, 1.4.1.4), encoded by ECIAI1_1822 or ECIAI1_0969 or ECIAI1_3360 or ECIAI1_3361.
- H2O + dioxygen + L-aspartate(1-) ⇌ NH4(+) + hydrogen peroxide + oxaloacetate in the intracellular. L-Aspartic acid:oxygen oxidoreductase (deaminating) (EC 1.4.3.15, 1.4.3.16, 1.4.3.2), encoded by ECIAI1_2688.
- NH4(+) + fumarate(2-) ⇌ L-aspartate(1-) in the intracellular. L-Aspartate ammonia-lyase (EC 3.5.1.38, 4.3.1.1), encoded by ECIAI1_4372 or MetaCyc_GJ84_4377_MONOMER.
- H(+) + diphosphate(3-) + AMP + (N(omega)-L-arginino)succinate(1-) ⇌ L-citrulline zwitterion + ATP + L-aspartate(1-) in the intracellular. L-Citrulline:L-aspartate ligase (AMP-forming) (EC 6.3.4.5), encoded by ECIAI1_3321 or MetaCyc_GJ84_3360_MONOMER.
- pyruvate + L-aspartate(1-) ⇌ L-alanine zwitterion + oxaloacetate in the intracellular. L-alanine:oxaloacetate aminotransferase (EC 2.6.1.12), encoded by ECIAI1_2364.
- 3 H(+) + carbamoyl phosphate(2-) + 2 ADP + phosphate ⇌ CO(2) + NH4(+) + H2O + 2 ATP in the intracellular. Carbon-dioxide:ammonia ligase (ADP-forming,carbamate-phosphorylating) (EC 6.3.4.16), encoded by ECIAI1_0320 or ECIAI1_0523 or ECIAI1_2994.
- 2 H(+) + succinate(2-) + NADPH ⇌ 4-oxobutanoate + H2O + NADP(+) in the intracellular. Succinate-semialdehyde:NADP+ oxidoreductase (EC 1.2.1.16, 1.2.1.79), encoded by ECIAI1_2757 or MetaCyc_GJ84_1555_MONOMER or MetaCyc_GJ84_2788_MONOMER or MetaCyc_GJ84_4580_MONOMER.
- L-argininium(1+) + fumarate(2-) ⇌ (N(omega)-L-arginino)succinate(1-) in the intracellular. 2-(Nomega-L-arginino)succinate arginine-lyase (fumarate-forming) (EC 4.3.2.1), encoded by ECIAI1_4168 or MetaCyc_GJ84_4185_MONOMER.

Subsystem: Alanine, aspartate and glutamate metabolism